1736318.0 (lanl/friendlyNets): Pyruvate metabolism
Organism: Pseudorhodoferax sp. Leaf274
11 reactions and 21 genes.
The model file names no subsystems; reactions are grouped by the subsystem or pathway that their identifiers have in BiGG, VMH, KEGG or MetaCyc, so a group may be only a fragment of its pathway.

reaction | equation | compartment | EC | gene rule | PMID
phosphate:oxaloacetate carboxy-lyase (adding phosphate;phosphoenolpyruvate-forming) | Phosphate + Oxaloacetate + H+ <-> H2O + CO2 + Phosphoenolpyruvate | cytosol | 4.1.1.31 | WP_082525142.1 | -
(R)-Lactaldehyde:NAD+ oxidoreductase | D-Lactaldehyde + NAD <-> NADH + H+ + 2-Oxopropanal | cytosol | 1.1.1.21, 1.1.1.78, 1.1.1.79 | WP_056901598.1 or WP_056901598.1 | -
(R)-S-Lactoylglutathione methylglyoxal-lyase (isomerizing) | (R)-S-Lactoylglutathione <-> GSH + 2-Oxopropanal | cytosol | 4.4.1.5 | WP_056900830.1 or WP_056900856.1 | -
(S)-lactaldehyde:NAD+ oxidoreductase | L-Lactaldehyde + H2O + NAD <-> NADH + 2 H+ + L-Lactate | cytosol | 1.2.1.-, 1.2.1.21, 1.2.1.22 | WP_056901496.1 or WP_056901875.1 | -
(S)-Lactate:ferricytochrome-c 2-oxidoreductase | 2 Cytochrome c3+ + L-Lactate <-> Pyruvate + 2 H+ + 2 Cytochrome c2+ | cytosol | 1.1.2.3 | WP_056898802.1 or WP_056897547.1 or WP_056902485.1 or WP_082525132.1 or WP_056900762.1 | -
(R)-Lactate:ferricytochrome-c 2-oxidoreductase | 2 Cytochrome c3+ + D-Lactate <-> 2 Cytochrome c2+ + Pyruvate + 2 H+ | cytosol | 1.1.2.4 | WP_056897628.1 or WP_056898992.1 | -
ATP:pyruvate,water phosphotransferase | H2O + ATP + Pyruvate -> Phosphate + AMP + Phosphoenolpyruvate + 3 H+ | cytosol | 2.7.9.2 | WP_056898659.1 or WP_056902864.1 | -
Acetyl phosphate phosphohydrolase | Acetylphosphate + H2O -> Phosphate + Acetate + H+ | cytosol | 3.6.1.7 | WP_082524672.1 | -
(R)-S-Lactoylglutathione hydrolase | (R)-S-Lactoylglutathione + H2O -> GSH + H+ + D-Lactate | cytosol | 3.1.2.6 | WP_056902488.1 | -
acetyl-CoA:glyoxylate C-acetyltransferase (thioester-hydrolysing, carboxymethyl-forming) | H2O + Acetyl-CoA + Glyoxalate -> CoA + H+ + L-Malate | cytosol | 2.3.3.9, 4.1.3.2 | WP_056897422.1 | -
(S)-Malate:NADP+ oxidoreductase(oxaloacetate-decarboxylating) | NADP + L-Malate -> NADPH + CO2 + Pyruvate | cytosol | 1.1.1.40 | WP_056899474.1 or WP_056901114.1 or WP_056897520.1 | -